One subsystem of KBase model GCF_000217795.1, a genome-scale metabolic model of Thermodesulfatator indicus DSM 15286: 4 reactions and 6 genes.
The model file names no subsystems; reactions are grouped by the subsystem or pathway that their identifiers have in BiGG, VMH, KEGG or MetaCyc, so a group may be only a fragment of its pathway.

1. iron (II) transport via ABC system
   H2O [cytosol] + ATP [cytosol] + Fe2+ [extracellular space] → ADP [cytosol] + Phosphate [cytosol] + H+ [cytosol] + Fe2+ [cytosol]
   Genes: THEIN_RS11365

2. phosphate-transporting ATPase, EC 3.6.3.27, 3.A.1.7.-, 7.3.2.1
   H2O [cytosol] + ATP [cytosol] + Phosphate [extracellular space] ⇌ ADP [cytosol] + 2 Phosphate [cytosol] + H+ [cytosol]
   Genes: THEIN_RS06575 and THEIN_RS06580 and THEIN_RS03345 and THEIN_RS11855 and THEIN_RS06570

3. ATP phosphohydrolase (ferric-ion-transporting), EC 3.6.3.30, 7.2.2.e
   H2O [cytosol] + ATP [cytosol] + fe3 [extracellular space] → ADP [cytosol] + Phosphate [cytosol] + H+ [cytosol] + fe3 [cytosol]

4. Hydrogen sulfide oxidation
   Sulfate + H+ → 2 O2 + H2S  (cytosol)

Subsystem: Inorganic Ion Transport and Metabolism